A KEGG organism pathway
Organism: Alteromonas stellipolaris LMG 21861 (Prokaryotes > Bacteria > other Gammaproteobacteria > Alteromonas)
Derived from the reference map by orthology, which does not show that the pathway is active here.

## Reaction sequence 1 (genes listed for only part of it)
1. UDP-N-acetyl-alpha-D-glucosamine => UDP-3-O-(3-hydroxytetradecanoyl)-N-acetylglucosamine. (3R)-3-Hydroxytetradecanoyl-[acyl-carrier protein] + UDP-N-acetyl-alpha-D-glucosamine <=> Acyl-carrier protein + UDP-3-O-(3-hydroxytetradecanoyl)-N-acetylglucosamine (R04567, EC 2.3.1.129). Catalysed by UDP-N-acetylglucosamine acyltransferase: AVL57_06055.
2. UDP-3-O-(3-hydroxytetradecanoyl)-N-acetylglucosamine => UDP-3-O-(3-hydroxytetradecanoyl)-D-glucosamine. UDP-3-O-(3-hydroxytetradecanoyl)-N-acetylglucosamine + H2O <=> UDP-3-O-(3-hydroxytetradecanoyl)-D-glucosamine + Acetate (R04587, EC 3.5.1.108). Catalysed by UDP-3-O-[3-hydroxymyristoyl] N-acetylglucosamine deacetylase: lpxC (AVL57_16335).
3. UDP-3-O-(3-hydroxytetradecanoyl)-D-glucosamine => UDP-2,3-bis(3-hydroxytetradecanoyl)glucosamine. UDP-3-O-(3-hydroxytetradecanoyl)-D-glucosamine + (3R)-3-Hydroxytetradecanoyl-[acyl-carrier protein] <=> UDP-2,3-bis(3-hydroxytetradecanoyl)glucosamine + Acyl-carrier protein (R04550, EC 2.3.1.191). Catalysed by UDP-3-O-[3-hydroxymyristoyl] glucosamine N-acyltransferase: AVL57_14245.
4. UDP-2,3-bis(3-hydroxytetradecanoyl)glucosamine => Lipid X. UDP-2,3-bis(3-hydroxytetradecanoyl)glucosamine + H2O <=> UMP + Lipid X (R04549, EC 3.6.1.54). Catalysed by UDP-2,3-diacylglucosamine hydrolase: AVL57_13345.
5. UDP-2,3-bis(3-hydroxytetradecanoyl)glucosamine + Lipid X => Lipid A disaccharide. UDP-2,3-bis(3-hydroxytetradecanoyl)glucosamine + Lipid X <=> UDP + Lipid A disaccharide (R04606, EC 2.4.1.182). Catalysed by lipid-A-disaccharide synthase: AVL57_06060.
6. Lipid A disaccharide => 2,3,2'3'-Tetrakis(3-hydroxytetradecanoyl)-D-glucosaminyl-1,6-beta-D-glucosamine 1,4'-bisphosphate. ATP + Lipid A disaccharide <=> ADP + 2,3,2'3'-Tetrakis(3-hydroxytetradecanoyl)-D-glucosaminyl-1,6-beta-D-glucosamine 1,4'-bisphosphate (R04657, EC 2.7.1.130). Catalysed by tetraacyldisaccharide 4'-kinase: AVL57_11695.
7. 2,3,2'3'-Tetrakis(3-hydroxytetradecanoyl)-D-glucosaminyl-1,6-beta-D-glucosamine 1,4'-bisphosphate => 3-Deoxy-D-manno-octulosonyl-lipid IV(A). 2,3,2'3'-Tetrakis(3-hydroxytetradecanoyl)-D-glucosaminyl-1,6-beta-D-glucosamine 1,4'-bisphosphate + CMP-3-deoxy-D-manno-octulosonate <=> 3-Deoxy-D-manno-octulosonyl-lipid IV(A) + CMP (R04658, EC 2.4.99.12). Catalysed by 3-deoxy-D-manno-octulosonic-acid transferase: AVL57_03045.
8. 3-Deoxy-D-manno-octulosonyl-lipid IV(A) => KDO2-lipid IVA. 3-Deoxy-D-manno-octulosonyl-lipid IV(A) + CMP-3-deoxy-D-manno-octulosonate <=> KDO2-lipid IVA + CMP (R05074, EC 2.4.99.13). Catalysed by 3-deoxy-D-manno-octulosonic-acid transferase: AVL57_03045.
9. KDO2-lipid IVA => Lauroyl-KDO2-lipid IV(A). Reaction R05146. No gene is listed for this step.
10. Lauroyl-KDO2-lipid IV(A) => KDO2-lipid A. Reaction R05075. No gene is listed for this step.

## Further reactions
1-Dephospho-KDO2-lipid A => 1-PEtN-KDO2-lipid A. Phosphatidylethanolamine + 1-Dephospho-KDO2-lipid A <=> Diacylglycerol + 1-PEtN-KDO2-lipid A (R12202, EC 2.7.8.43). Catalysed by lipid A ethanolaminephosphotransferase: AVL57_00105, AVL57_00110.
Lipid IVB => Deacyl-lipid IVB. Lipid IVB + H2O <=> Deacyl-lipid IVB + (R)-3-Hydroxymyristic acid (R12198, EC 3.1.1.-). Catalysed by lipid A 3-O-deacylase: AVL57_01395, AVL57_04825.
2,3,2'3'-Tetrakis(3-hydroxytetradecanoyl)-D-glucosaminyl-1,6-beta-D-glucosamine 1,4'-bisphosphate => Deacyl-lipid IVA. 2,3,2'3'-Tetrakis(3-hydroxytetradecanoyl)-D-glucosaminyl-1,6-beta-D-glucosamine 1,4'-bisphosphate + H2O <=> Deacyl-lipid IVA + (R)-3-Hydroxymyristic acid (R12199, EC 3.1.1.-). Catalysed by lipid A 3-O-deacylase: AVL57_01395, AVL57_04825.
3-Deoxy-D-manno-octulosonyl-lipid IV(A) => 4-O-Phospho-alpha-Kdo-(2->6)-lipid IVA. 3-Deoxy-D-manno-octulosonyl-lipid IV(A) + ATP <=> 4-O-Phospho-alpha-Kdo-(2->6)-lipid IVA + ADP (R09767, EC 2.7.1.166). Catalysed by 3-deoxy-D-manno-octulosonic acid kinase: AVL57_01520.
KDO2-lipid A => KDO2-lipid A 1-(2-aminoethyl diphosphate). Phosphatidylethanolamine + KDO2-lipid A <=> Diacylglycerol + KDO2-lipid A 1-(2-aminoethyl diphosphate) (R11555, EC 2.7.8.43). Catalysed by lipid A ethanolaminephosphotransferase: AVL57_00105, AVL57_00110.
KDO2-lipid A 1-(2-aminoethyl diphosphate) => KDO2-lipid A 1,4'-bis(2-aminoethyl diphosphate). Phosphatidylethanolamine + KDO2-lipid A 1-(2-aminoethyl diphosphate) <=> Diacylglycerol + KDO2-lipid A 1,4'-bis(2-aminoethyl diphosphate) (R11557, EC 2.7.8.43). Catalysed by lipid A ethanolaminephosphotransferase: AVL57_00105, AVL57_00110.
3-Deoxy-D-manno-octulosonyl-lipid IV(A) + CMP-3-deoxy-D-manno-octulosonate <=> Di[3-deoxy-D-manno-octulosonyl]-lipid IV(A) + CMP (R06285, EC 2.4.99.13). Catalysed by 3-deoxy-D-manno-octulosonic-acid transferase: AVL57_03045.

## Other genes on the map
AVL57_15035: lipid
AVL57_03040: lipopolysaccharide heptosyltransferase [K02841; EC 2.4.99.23]

This pathway is Lipopolysaccharide biosynthesis - Alteromonas stellipolaris LMG 21861.
KEGG pathway asq00540
Class: Metabolism > Glycan biosynthesis and metabolism

Lipopolysaccharide (LPS) is the major component of the outer membrane of Gram-negative bacteria consisting of three domains: a hydrophobic anchor called lipid A, a non-repeating core oligosaccharide (OS) and a repetitive glycan polymer called O-antigen or O-polysaccharide (O-PS). The enzymes for the biosynthesis of lipid A are well conserved among Gram-negative bacterial species. The core OS connecting lipid A with O-antigen is divided into inner and outer parts. Five core types, K-12 and R1-R4, are identified in Escherichia coli, with the common inner part composed of Kdo (ketodeoxyoctulosonic acid) and Hep (heptose) residues and the outer part made of various sugar residues. O-antigen is the most variable part used for serotyping of pathogenic Escherichia coli, where about 170 types are known. All three domains are involved in toxicity, pathogenicity, antimicrobial resistance and other activities.
